One subsystem of AGORA2 Actinobacillus pleuropneumoniae serovar 3 str JL03, a genome-scale metabolic model of Actinobacillus pleuropneumoniae serovar 3 str JL03, version 2.01: 14 reactions and 16 genes.

1. Lysine biosynthesis AAA pathway 2/AcetylCoA to Lysine
   N2-Acetyl-L-aminoadipyl-delta-phosphate + NADPH -> N2-Acetyl-L-aminoadipate semialdehyde + NADP+ + phosphate  (cytosol)
   Genes: WP_012263143.1 or APJL_RS00025 or APJL_RS06090 or WP_005603169.1
   MetaNetX MNXR22677

2. N2-(D-1-carboxylethyl)-L-lysine:NADP+ oxidoreductase (L-lysine-forming)
   H2O + Lysopine + NADP+ <-> H+ + L-lysine + NADPH + Pyruvate  (cytosol)
   Genes: proC or APJL_RS00825

3. Lysine 2,3-aminomutase (EC 5.4.3.2)
   L-lysine <-> (3S)-3,6-Diaminohexanoate  (cytosol)
   Genes: APJL_RS03285
   MetaNetX MNXR3345

4. Lysine racemase
   L-lysine <-> D-lysine  (cytosol)
   Genes: APJL_RS04410

5. D-2,6-Diaminohexanoic acid 5,6-aminomutase
   D-lysine <-> 2,5-Diaminohexanoate  (cytosol)
   Genes: hemL

6. 4-hydroxy-tetrahydrodipicolinate synthase
   L-Aspartate 4-semialdehyde + Pyruvate <-> 4-hydroxy-tetrahydrodipicolinate + H2O + H+  (cytosol)
   Genes: 434271.4.910.peg

7. 4-hydroxy-tetrahydrodipicolinate reductase
   4-hydroxy-tetrahydrodipicolinate + H+ + NADH <-> H2O + NAD+ + 2,3,4,5-Tetrahydrodipicolinate  (cytosol)
   Genes: 434271.4.684.peg

8. 2,3,4,5-Tetrahydrodipicolinate conversion to L-2-Amino-6-oxopimelate (spontaneous)
   H2O + H+ + 2,3,4,5-Tetrahydrodipicolinate -> L-2-Amino-6-oxopimelate  (cytosol)

9. tetrahydrodipicolinate succinylase, EC 2.3.1.117
   H2O + Succinyl-CoA + 2,3,4,5-Tetrahydrodipicolinate -> CoA + N-Succinyl-2-L-amino-6-oxoheptanedioate  (cytosol)
   Genes: 434271.4.1897.peg
   MetaNetX MNXR5036

10. N-acetyl-L,L-diaminopimelate deacetylase, EC 3.5.1.47
   H2O + N6-Acetyl-LL-2,6-diaminoheptanedioate <-> LL-2,6-Diaminoheptanedioate + Acetate  (cytosol)
   Genes: 434271.4.1552_17.peg
   MetaNetX MNXR6536

11. diaminopimelate decarboxylase, EC 4.1.1.20
   meso-2,6-Diaminoheptanedioate + H+ -> CO2 + L-lysine  (cytosol)
   Genes: 434271.4.207_22.peg
   MetaNetX MNXR1430

12. HMR 6975, EC 2.1.1.43
   S-Adenosyl-L-methionine + Peptidyl-L-lysine -> Protein N6-Methyl-L-Lysine + S-Adenosyl-L-homocysteine  (cytosol)
   Genes: APJL_RS01500
   Rhea 51739; KEGG R03875

13. S-Adenosyl-L-Methionine:Cytochrome-C-L-Lysine N6-Methyltransferase, EC 2.1.1.43
   Protein N6-Methyl-L-Lysine + S-Adenosyl-L-methionine -> Protein N6,N6-dimethyl-L-lysine + S-Adenosyl-L-homocysteine  (cytosol)
   Genes: APJL_RS01500
   Rhea 54199; KEGG R04866

14. succinyl-diaminopimelate desuccinylase, EC 3.5.1.18
   H2O + N-Succinyl-LL-2,6-diaminoheptanedioate -> LL-2,6-Diaminoheptanedioate + Succinate  (cytosol)
   Genes: 434271.4.1911.peg
   MetaNetX MNXR4792

Subsystem: Lysine metabolism